Beta oxidation of unsaturated fatty acids (n-7) (peroxisomal) in Homo sapiens
Subsystem of model (SysBioChalmers/EnzymeConstrained_humanModels), a genome-scale metabolic model of Homo sapiens. It holds 8 reactions and 9 genes.

reaction | equation | compartment | EC | gene rule | PMID
HMR_3356 | (13Z)-eicosenoyl-CoA + O2 => H2O2 + trans,cis-2,13-eicosadienoyl-CoA | peroxisome | 1.3.3.6 | ACOX3 or ACOX1 | -
HMR_3357 | H2O + trans,cis-2,13-eicosadienoyl-CoA => 3(S)-hydroxy-13-cis-eicosenoyl-CoA | peroxisome | 4.2.1.17 | HADHA and EHHADH and ECI1 and ECI2 | -
HMR_3358 | 3(S)-hydroxy-13-cis-eicosenoyl-CoA + NAD+ => 3-oxo-13-cis-eicosenoyl-CoA + H+ + NADH | peroxisome | 1.1.1.35, 1.1.1.211 | ACAA1 and EHHADH and HSD17B4 | -
HMR_3359 | 3-oxo-13-cis-eicosenoyl-CoA + CoA => acetyl-CoA + cis-vaccenoyl-CoA | peroxisome | 2.3.1.16 | ACAA1 and MYO5B | -
HMR_3360 | cis-vaccenoyl-CoA + O2 => H2O2 + trans,cis-octadeca-2,11-dienoyl-CoA | peroxisome | 1.3.3.6 | ACOX3 or ACOX1 | -
HMR_3361 | H2O + trans,cis-octadeca-2,11-dienoyl-CoA => (S)-3-hydroxy-11-cis-octadecenoyl-CoA | peroxisome | 4.2.1.17 | HADHA and EHHADH and ECI1 and ECI2 | -
HMR_3362 | (S)-3-hydroxy-11-cis-octadecenoyl-CoA + NAD+ => 3-oxo-11-cis-octadecenoyl-CoA + H+ + NADH | peroxisome | 1.1.1.35, 1.1.1.211 | ACAA1 and EHHADH and HSD17B4 | -
HMR_3363 | 3-oxo-11-cis-octadecenoyl-CoA + CoA => acetyl-CoA + palmitoleoyl-CoA | peroxisome | 2.3.1.16 | ACAA1 and MYO5B | -

Genes: ACOX3, ACOX1, HADHA, EHHADH, ECI1, ECI2, ACAA1, HSD17B4, MYO5B